pentose phosphate pathway in an organism or community that the file does not name
Subsystem of new_model_v3 (LewisLabUCSD/celegans_reconciliation), a genome-scale metabolic model of an organism or community that the file does not name. It holds 13 reactions and 8 genes.

1. Phosphogluconate dehydrogenase (GND_m), EC 1.1.1.44
   Nicotinamide adenine dinucleotide phosphate + 6-Phospho-D-gluconate <-> CO2 + Nicotinamide adenine dinucleotide phosphate - reduced + D-ribulose-5-phosphate  (mitochondrion)
   Genes: T25B9.9
   Note: proteins: T25B9.9

2. Ribose 5-phosphate epimerase (RPI_m), EC 5.3.1.6
   alpha-D-Ribose 5-phosphate <-> D-ribulose-5-phosphate  (mitochondrion)
   Genes: B0280.3
   Evidence: PMID 18383023
   Note: proteins: B0280.3

3. GND2_m, EC 1.1.1.44
   Nicotinamide adenine dinucleotide + 6-Phospho-D-gluconate <-> CO2 + Nicotinamide adenine dinucleotide - reduced + D-ribulose-5-phosphate  (mitochondrion)
   Genes: T25B9.9
   Note: proteins: T25B9.9

4. GND2_c, EC 1.1.1.44
   Nicotinamide adenine dinucleotide + 6-Phospho-D-gluconate <-> Nicotinamide adenine dinucleotide - reduced + CO2 + D-Ribulose 5-phosphate  (cytosol)
   Genes: (T25B9.9) or (T25B9.9) or (T25B9.9)
   Note: proteins: T25B9.9

5. Xylulokinase (XYLULOKIN_RXN_n), EC 2.7.1.17
   D-xylulose + ATP <-> D-xylulose-5-phosphate + 2 H+ + ADP  (nucleus)
   Genes: R08D7.7
   Note: proteins: R08D7.7

6. Transketolase (TKT1_n), EC 2.2.1.1
   Sedoheptulose 7-phosphate + Glyceraldehyde 3-phosphate <-> D-xylulose-5-phosphate + alpha-D-Ribose 5-phosphate  (nucleus)
   Genes: F01G10.1
   Evidence: PMID 19381582, 18383023
   Note: proteins: F01G10.1

7. D-Fructose 6-phosphate:D-glyceraldehyde-3-phosphate glycolaldehyde transferase (TKT2_n), EC 2.2.1.1
   D-Erythrose 4-phosphate + D-xylulose-5-phosphate <-> D-Fructose 6-phosphate + Glyceraldehyde 3-phosphate  (nucleus)
   Genes: F01G10.1
   Evidence: PMID 19381582, 18383023
   Note: proteins: F01G10.1

8. Transaldolase (TALA_n), EC 2.2.1.2
   Sedoheptulose 7-phosphate + Glyceraldehyde 3-phosphate <-> D-Erythrose 4-phosphate + D-Fructose 6-phosphate  (nucleus)
   Genes: Y24D9A.8
   Note: proteins: MONOMER909-2329

9. Ribokinase (RIBOKIN_RXN_m), EC 2.7.1.15
   ATP + D-ribose -> 2 H+ + ADP + alpha-D-Ribose 5-phosphate  (mitochondrion)
   Genes: F07A11.5
   Note: proteins: F07A11.5

10. Transketolase (TKT1_m), EC 2.2.1.1
   Sedoheptulose 7-phosphate + Glyceraldehyde 3-phosphate <-> D-xylulose-5-phosphate + alpha-D-Ribose 5-phosphate  (mitochondrion)
   Genes: Y39E4A.3
   Note: proteins: MONOMER909-2525

11. D-Fructose 6-phosphate:D-glyceraldehyde-3-phosphate glycolaldehyde transferase (TKT2_m), EC 2.2.1.1
   D-Erythrose 4-phosphate + D-xylulose-5-phosphate <-> D-Fructose 6-phosphate + Glyceraldehyde 3-phosphate  (mitochondrion)
   Genes: Y39E4A.3
   Note: proteins: MONOMER909-2525

12. Transaldolase (TALA_m), EC 2.2.1.2
   Sedoheptulose 7-phosphate + Glyceraldehyde 3-phosphate <-> D-Erythrose 4-phosphate + D-Fructose 6-phosphate  (mitochondrion)
   Genes: Y24D9A.8
   Note: proteins: MONOMER909-2329

13. Glucose-6-phosphate 1-dehydrogenase (G6PDH2r_n), EC 1.1.1.49
   Beta-D-glucose-6-phosphate + Nicotinamide adenine dinucleotide phosphate <-> 6-phospho-D-glucono-1,5-lactone + H+ + Nicotinamide adenine dinucleotide phosphate - reduced  (nucleus)
   Genes: B0035.5
   Note: proteins: B0035.5